One subsystem of output_orthofinder_from_LF82 (PaulineGHG/aucomana), a genome-scale metabolic model of an organism or community that the file does not name: 3 reactions and 3 genes.

1. adenosine deaminase
   adenosine + H+ + H2O -> inosine + ammonium  (cytosol)
   Genes: SF1648

2. Inosine-guanosine kinase
   inosine + ATP -> H+ + IMP + ADP  (cytosol)
   Genes: SF0422

3. Purine nucleoside phosphorylase deoD-type
   adenosine + phosphate <-> adenine + α-D-ribose-1-phosphate  (cytosol)
   Genes: SF4416

Genes: SF1648, SF4416, SF0422

Subsystem: adenine and adenosine salvage V